One subsystem of iSynCJ816_STAR (GabYvonDurocher/etcGEMs), a genome-scale metabolic model of an organism or community that the file does not name: 10 reactions and 2 genes.
The model file names no subsystems; reactions are grouped by the subsystem or pathway that their identifiers have in BiGG, VMH, KEGG or MetaCyc, so a group may be only a fragment of its pathway.

reaction | equation | compartment | EC | gene rule | PMID
UDP-6-sulfo-6-deoxyglucose sulfohydrolase | H+ [cytosol] + Sulfite [cytosol] + UDPglucose [cytosol] + 0.235823 prot_pool pseudometabolite for unmeasured proteins [autoPACMEN] => H2O [cytosol] + UDP-6-sulfoquinovose [cytosol] | several | 3.13.1.1 | SGL_RS04850 | -
Sulfoquinovosyltransferase  (n-C16 0) | 1,2-Diacyl-sn-glycerol (dihexadecanoyl, n-C16:0) [cytosol] + H2O [cytosol] + UDP-6-sulfoquinovose [cytosol] + 0.00187431 prot_pool pseudometabolite for unmeasured proteins [autoPACMEN] => H+ [cytosol] + Sulfoquinovosyldiacylglycerol (n-C16 0) [cytosol] + UDP C9H11N2O12P2 [cytosol] | several | - | SGL_RS12975 | -
Sulfoquinovosyltransferase  (n-C16 1) | 1,2-Diacyl-sn-glycerol (dihexadec-9-enoyl, n-C16:1) [cytosol] + H2O [cytosol] + UDP-6-sulfoquinovose [cytosol] + 0.00187431 prot_pool pseudometabolite for unmeasured proteins [autoPACMEN] => H+ [cytosol] + Sulfoquinovosyldiacylglycerol (n-C16 1) [cytosol] + UDP C9H11N2O12P2 [cytosol] | several | - | SGL_RS12975 | -
Sulfoquinovosyltransferase  (n-C18 0) | 1,2-Diacyl-sn-glycerol (dioctadecanoyl, n-C18:0) [cytosol] + H2O [cytosol] + UDP-6-sulfoquinovose [cytosol] + 0.00187431 prot_pool pseudometabolite for unmeasured proteins [autoPACMEN] => H+ [cytosol] + Sulfoquinovosyldiacylglycerol (n-C18 0) [cytosol] + UDP C9H11N2O12P2 [cytosol] | several | - | SGL_RS12975 | -
Sulfoquinovosyltransferase  (n-C18 1) | 1,2-Diacyl-sn-glycerol (dioctadec-11-enoyl, n-C18:1) [cytosol] + H2O [cytosol] + UDP-6-sulfoquinovose [cytosol] + 0.00187431 prot_pool pseudometabolite for unmeasured proteins [autoPACMEN] => H+ [cytosol] + Sulfoquinovosyldiacylglycerol (n-C18 1) [cytosol] + UDP C9H11N2O12P2 [cytosol] | several | - | SGL_RS12975 | -
Sulfoquinovosyltransferase  (n-C18 1) | 1,2-Diacyl-sn-glycerol (dioctadec-9-enoyl, n-C18 1) [cytosol] + H2O [cytosol] + UDP-6-sulfoquinovose [cytosol] + 0.00187431 prot_pool pseudometabolite for unmeasured proteins [autoPACMEN] => H+ [cytosol] + Sulfoquinovosyldiacylglycerol (n-C18 1) [cytosol] + UDP C9H11N2O12P2 [cytosol] | several | - | SGL_RS12975 | -
Sulfoquinovosyltransferase  (n-C18 2) | 1,2-Diacyl-sn-glycerol (dioctadec-9-12-dienoyl, n-C18 2) [cytosol] + H2O [cytosol] + UDP-6-sulfoquinovose [cytosol] + 0.00187431 prot_pool pseudometabolite for unmeasured proteins [autoPACMEN] => H+ [cytosol] + Sulfoquinovosyldiacylglycerol (n-C18 2) [cytosol] + UDP C9H11N2O12P2 [cytosol] | several | - | SGL_RS12975 | -
Sulfoquinovosyltransferase  (n-C18 3) | 1,2-Diacyl-sn-glycerol (dioctadec-6-9-12-trienoyl, n-C18 3) [cytosol] + H2O [cytosol] + UDP-6-sulfoquinovose [cytosol] + 0.00187431 prot_pool pseudometabolite for unmeasured proteins [autoPACMEN] => H+ [cytosol] + Sulfoquinovosyldiacylglycerol (n-C18 3) [cytosol] + UDP C9H11N2O12P2 [cytosol] | several | - | SGL_RS12975 | -
Sulfoquinovosyltransferase  (n-C18 3) | 1,2-Diacyl-sn-glycerol (dioctadec-9-12-15-trienoyl, n-C18 3) [cytosol] + H2O [cytosol] + UDP-6-sulfoquinovose [cytosol] + 0.00187431 prot_pool pseudometabolite for unmeasured proteins [autoPACMEN] => H+ [cytosol] + Sulfoquinovosyldiacylglycerol (n-C18 3) [cytosol] + UDP C9H11N2O12P2 [cytosol] | several | - | SGL_RS12975 | -
Sulfoquinovosyltransferase  (n-C18 4) | 1,2-Diacyl-sn-glycerol (dioctadec-6-9-12-15-tetraenoyl, n-C18 4) [cytosol] + H2O [cytosol] + UDP-6-sulfoquinovose [cytosol] + 0.00187431 prot_pool pseudometabolite for unmeasured proteins [autoPACMEN] => H+ [cytosol] + Sulfoquinovosyldiacylglycerol (n-C18 4) [cytosol] + UDP C9H11N2O12P2 [cytosol] | several | - | SGL_RS12975 | -

Subsystem: Sulfolipid Biosynthesis